reduced_model_S30 (LewisLabUCSD/iCHO3K): D-ALANINE METABOLISM
Organism: an organism or community that the file does not name
3 reactions and 3 genes.

reaction | equation | compartment | EC | gene rule | PMID
D-Alanine transport to perixosome | d-alanine [cytosol] → d-alanine [peroxisome] | several | - | - | -
D-Alanine Oxidase (x) | h2o + o2 + d-alanine → pyruvate + hydrogen peroxide + ammonium | peroxisome | 1.4.3.19, 1.4.3.3 | Dao | -
pyruvate peroxisomal transport via proton symport | H+ [cytosol] + pyruvate [cytosol] ⇌ pyruvate [peroxisome] + H+ [peroxisome] | several | - | Slc16a1 or Slc16a7 | -

Genes: Dao, Slc16a1, Slc16a7